Selenocompound metabolism in Listeria monocytogenes 07PF0776
Subsystem of Path2Models BMID000000142608, a genome-scale metabolic model of Listeria monocytogenes 07PF0776. It holds 9 reactions and 9 genes.
The model assigns no subsystems; reactions are grouped by the KEGG pathway of their KEGG reaction, so a group may be only a fragment of its pathway. Arrows are two-way because the pipeline did not curate directions.

reaction | equation | compartment | EC | gene rule | PMID
MNXR15372_i: Hydrogen selenide:NADP+ oxidoreductase | 2 H(+) + 3 H2O + 3 NADP(+) + hydrogen selenide <-> 5 H(+) + selenous acid + 3 NADPH | intracellular | 1.8.1.2, 1.8.1.9 | MUO_10060 or MUO_11950 or MUO_12370 | -
MNXR59708_i: Selenomethionine:tRNAMet ligase (AMP-forming) | diphosphate(3-) + AMP + Sem-tRNA(Met) <-> L-selenomethionine + ATP + tRNA(Met) | intracellular | 6.1.1.10 | MUO_01030 | -
MNXR61122_i: 5-methyltetrahydropteroyltri-L-glutamate:L-selenohomocysteine Se-methyltransferase | 5 H(+) + L-selenomethionine + tetrahydropteroyltri-L-glutamate(4-) <-> 5 H(+) + selenohomocysteine + 5-methyltetrahydropteroyltri-L-glutamate(4-) | intracellular | 2.1.1.13, 2.1.1.14 | MUO_08645 | -
MNXR15847_i: Selenocystathionine L-homocysteine-lyase (deaminating) | 2 H(+) + NH4(+) + pyruvate + selenohomocysteine <-> 2 H(+) + L-selenocystathionine + H2O | intracellular | 4.4.1.8 | MUO_08635 or MUO_11835 | -
MNXR15849_i: O-phosphorylhomoserine:selenocysteine Se-(3-amino-3-carboxypropyl)transferase | H(+) + O-phosphonato-L-homoserine(2-) + L-selenocysteine zwitterion <-> H(+) + L-selenocystathionine + phosphate | intracellular | 2.5.1.-, 2.5.1.48 | MUO_08640 | -
MNXR11613_i: O4-succinyl-L-homoserine:L-selenocysteine Se-(3-amino-3-carboxypropyl)transferase | H(+) + L-selenocystathionine + succinate(2-) <-> L-selenocysteine zwitterion + O-succinyl-L-homoserinate(1-) | intracellular | 2.5.1.48 | MUO_08640 | -
MNXR57189_i: L-selenocysteine selenide-lyase (L-alanine-forming) | H(+) + L-alanine zwitterion + an oxidized electron acceptor + hydrogen selenide <-> AH2 + L-selenocysteine zwitterion | intracellular | 4.4.1.16 | MUO_12040 | -
MNXR61123_i: Se-methyl-L-selenocysteine methaneselenol-lyase (deaminating; pyruvate-forming) | H2O + Se-methyl-L-selenocysteine zwitterion <-> NH4(+) + pyruvate + methylselenol | intracellular | 4.4.1.16 | MUO_12040 | -
MNXR61128_i: methaneselenol:NADP+ oxidoreductase | 2 H2O + 2 NADP(+) + methylselenol <-> 2 H(+) + Methylselenic acid + 2 NADPH | intracellular | 1.8.1.9 | MUO_10060 or MUO_11950 or MUO_12370 | -